Glycerophospholipid metabolism in Paenibacillus barengoltzii G22
Subsystem of EMBL GEMs Paenibacillus barengoltzii G22, a genome-scale metabolic model of Paenibacillus barengoltzii G22. It holds 103 reactions and 16 genes.
The model file names no subsystems; reactions are grouped by the subsystem or pathway that their identifiers have in BiGG, VMH, KEGG or MetaCyc, so a group may be only a fragment of its pathway.

- Dodecanoyl-ACP (n-C12:0ACP) + H+ + Phosphate → Acyl carrier protein + Dodecanoly-phosphate (n-C12:0) in the cytosol. Acyl-(acyl carrier protein):phosphate acyltransferase (C12:0), encoded by plsX [WP_016312478_1].
- Dodecanoly-phosphate (n-C12:0) + Glycerol 3-phosphate → 1-dodecanoyl-sn-glycerol 3-phosphate + H+ + Phosphate in the cytosol. Acyl-phosphate:glycerol-3-phosphate acyltransferase (C12:0), encoded by plsY [WP_016311780_1].
- 1-dodecanoyl-sn-glycerol 3-phosphate + Dodecanoyl-ACP (n-C12:0ACP) → Acyl carrier protein + 1,2-didodecanoyl-sn-glycerol 3-phosphate in the cytosol. 1-tetradecanoyl-sn-glycerol 3-phosphate O-acyltransferase (n-C12:0) (EC 2.3.1.51), no gene assigned.
- CTP + H+ + 1,2-didodecanoyl-sn-glycerol 3-phosphate → CDP-1,2-didodecanoylglycerol + Diphosphate in the cytosol. CDP-diacylglycerol synthetase (n-C12:0) (EC 2.7.7.41), encoded by C812_RS09250 [WP_016312401_1] or C812_RS19735 [WP_016314409_1].
- CDP-1,2-didodecanoylglycerol + L-Serine → CMP + H+ + Phosphatidylserine (didodecanoyl, n-C12:0) in the cytosol. Phosphatidylserine syntase (n-C12:0) (EC 2.7.8.8), encoded by pssA [WP_016310691_1].
- H+ + Phosphatidylserine (didodecanoyl, n-C12:0) → CO2 + Phosphatidylethanolamine (didodecanoyl, n-C12:0) in the cytosol. Phosphatidylserine decarboxylase (n-C12:0) (EC 4.1.1.65), no gene assigned.
- H2O + 1,2-didodecanoyl-sn-glycerol 3-phosphate → 1,2-Diacyl-sn-glycerol (didodecanoyl, n-C12:0) + Phosphate in the cytosol. Phosphatidate phosphatase (n-C12:0), no gene assigned.
- 1,2-Diacyl-sn-glycerol (didodecanoyl, n-C12:0) + ATP → ADP + H+ + 1,2-didodecanoyl-sn-glycerol 3-phosphate in the cytosol. Diacylglycerol kinase (n-C12:0), encoded by C812_RS04280 [WP_016311458_1].
- H+ + Myristoyl-ACP (n-C14:0ACP) + Phosphate → Acyl carrier protein + Tetradecanoyl-phosphate (n-C14:0) in the cytosol. Acyl-(acyl carrier protein):phosphate acyltransferase (C14:0), encoded by plsX [WP_016312478_1].
- Glycerol 3-phosphate + Tetradecanoyl-phosphate (n-C14:0) → 1-tetradecanoyl-sn-glycerol 3-phosphate + H+ + Phosphate in the cytosol. Acyl-phosphate:glycerol-3-phosphate acyltransferase (C14:0), encoded by plsY [WP_016311780_1].
- 1-tetradecanoyl-sn-glycerol 3-phosphate + Myristoyl-ACP (n-C14:0ACP) → Acyl carrier protein + 1,2-ditetradecanoyl-sn-glycerol 3-phosphate in the cytosol. 1-tetradecanoyl-sn-glycerol 3-phosphate O-acyltransferase (n-C14:0) (EC 2.3.1.51), no gene assigned.
- CTP + H+ + 1,2-ditetradecanoyl-sn-glycerol 3-phosphate → CDP-1,2-ditetradecanoylglycerol + Diphosphate in the cytosol. CDP-diacylglycerol synthetase (n-C14:0) (EC 2.7.7.41), encoded by C812_RS09250 [WP_016312401_1] or C812_RS19735 [WP_016314409_1].
- CDP-1,2-ditetradecanoylglycerol + L-Serine → CMP + H+ + Phosphatidylserine (ditetradecanoyl, n-C14:0) in the cytosol. Phosphatidylserine syntase (n-C14:0), encoded by pssA [WP_016310691_1].
- H+ + Phosphatidylserine (ditetradecanoyl, n-C14:0) → CO2 + Phosphatidylethanolamine (ditetradecanoyl, n-C14:0) in the cytosol. Phosphatidylserine decarboxylase (n-C14:0), no gene assigned.
- H2O + 1,2-ditetradecanoyl-sn-glycerol 3-phosphate → 1,2-Diacyl-sn-glycerol (ditetradecanoyl, n-C14:0) + Phosphate in the cytosol. Phosphatidate phosphatase (n-C14:0), no gene assigned.
- 1,2-Diacyl-sn-glycerol (ditetradecanoyl, n-C14:0) + ATP → ADP + H+ + 1,2-ditetradecanoyl-sn-glycerol 3-phosphate in the cytosol. Diacylglycerol kinase (n-C14:0), encoded by C812_RS04280 [WP_016311458_1].
- H+ + Phosphate + Cis-tetradec-7-enoyl-[acyl-carrier protein] (n-C14:1) → Acyl carrier protein + Tetradecanoyl-phosphate (n-C14:1) in the cytosol. Acyl-(acyl carrier protein):phosphate acyltransferase (C14:1), encoded by plsX [WP_016312478_1].
- Glycerol 3-phosphate + Tetradecanoyl-phosphate (n-C14:1) → 1-tetradec-7-enoyl-sn-glycerol 3-phosphate + H+ + Phosphate in the cytosol. Acyl-phosphate:glycerol-3-phosphate acyltransferase (C14:1), encoded by plsY [WP_016311780_1].
- 1-tetradec-7-enoyl-sn-glycerol 3-phosphate + Cis-tetradec-7-enoyl-[acyl-carrier protein] (n-C14:1) → Acyl carrier protein + 1,2-ditetradec-7-enoyl-sn-glycerol 3-phosphate in the cytosol. 1-tetradec-7-enoyl-sn-glycerol 3-phosphate O-acyltransferase (n-C14:1) (EC 2.3.1.51), no gene assigned.
- CTP + H+ + 1,2-ditetradec-7-enoyl-sn-glycerol 3-phosphate → CDP-1,2-ditetradec-7-enoylglycerol + Diphosphate in the cytosol. CDP-diacylglycerol synthetase (n-C14:1) (EC 2.7.7.41), encoded by C812_RS19735 [WP_016314409_1].
- CDP-1,2-ditetradec-7-enoylglycerol + Glycerol 3-phosphate → CMP + H+ + Phosphatidylglycerophosphate (ditetradec-7-enoyl, n-C14:1) in the cytosol. Phosphatidylglycerol synthase (n-C14:1), no gene assigned.
- H+ + Palmitoyl-ACP (n-C16:0ACP) + Phosphate → Acyl carrier protein + Hexadecanoyl-phosphate (n-C16:0) in the cytosol. Acyl-(acyl carrier protein):phosphate acyltransferase (C16:0), encoded by plsX [WP_016312478_1].
- Glycerol 3-phosphate + Hexadecanoyl-phosphate (n-C16:0) → 1-hexadecanoyl-sn-glycerol 3-phosphate + H+ + Phosphate in the cytosol. Acyl-phosphate:glycerol-3-phosphate acyltransferase (C16:0), encoded by plsY [WP_016311780_1].
- 1-hexadecanoyl-sn-glycerol 3-phosphate + Palmitoyl-ACP (n-C16:0ACP) → Acyl carrier protein + 1,2-dihexadecanoyl-sn-glycerol 3-phosphate in the cytosol. 1-hexadecanoyl-sn-glycerol 3-phosphate O-acyltransferase (n-C16:0) (EC 2.3.1.51), encoded by C812_RS06035 [WP_016311777_1].
- CTP + H+ + 1,2-dihexadecanoyl-sn-glycerol 3-phosphate → CDP-1,2-dihexadecanoylglycerol + Diphosphate in the cytosol. CDP-diacylglycerol synthetase (n-C16:0) (EC 2.7.7.41), encoded by C812_RS09250 [WP_016312401_1] or C812_RS19735 [WP_016314409_1].
- CDP-1,2-dihexadecanoylglycerol + L-Serine → CMP + H+ + Phosphatidylserine (dihexadecanoyl, n-C16:0) in the cytosol. Phosphatidylserine syntase (n-C16:0) (EC 2.7.8.8), encoded by pssA [WP_016310691_1].
- H+ + Phosphatidylserine (dihexadecanoyl, n-C16:0) → CO2 + Phosphatidylethanolamine (dihexadecanoyl, n-C16:0) in the cytosol. Phosphatidylserine decarboxylase (n-C16:0) (EC 4.1.1.65), no gene assigned.
- H2O + 1,2-dihexadecanoyl-sn-glycerol 3-phosphate → 1,2-Diacyl-sn-glycerol (dihexadecanoyl, n-C16:0) + Phosphate in the cytosol. Phosphatidate phosphatase (n-C16:0) (EC 3.1.3.4), no gene assigned.
- 1,2-Diacyl-sn-glycerol (dihexadecanoyl, n-C16:0) + ATP → ADP + H+ + 1,2-dihexadecanoyl-sn-glycerol 3-phosphate in the cytosol. Diacylglycerol kinase (n-C16:0) (EC 2.7.1.107), encoded by C812_RS04280 [WP_016311458_1].
- H+ + Cis-hexadec-9-enoyl-[acyl-carrier protein] (n-C16:1) + Phosphate → Acyl carrier protein + Hexadecanoyl-phosphate (n-C16:1) in the cytosol. Acyl-(acyl carrier protein):phosphate acyltransferase (C16:1), encoded by plsX [WP_016312478_1].
- Glycerol 3-phosphate + Hexadecanoyl-phosphate (n-C16:1) → 1-hexadec-9-enoyl-sn-glycerol 3-phosphate + H+ + Phosphate in the cytosol. Acyl-phosphate:glycerol-3-phosphate acyltransferase (C16:1), encoded by plsY [WP_016311780_1].
- 1-hexadec-9-enoyl-sn-glycerol 3-phosphate + Cis-hexadec-9-enoyl-[acyl-carrier protein] (n-C16:1) → Acyl carrier protein + 1,2-dihexadec-9-enoyl-sn-glycerol 3-phosphate in the cytosol. 1-hexadec-7-enoyl-sn-glycerol 3-phosphate O-acyltransferase (n-C16:1) (EC 2.3.1.51), encoded by C812_RS06035 [WP_016311777_1].
- CTP + H+ + 1,2-dihexadec-9-enoyl-sn-glycerol 3-phosphate → CDP-1,2-dihexadec-9-enoylglycerol + Diphosphate in the cytosol. CDP-diacylglycerol synthetase (n-C16:1) (EC 2.7.7.41), encoded by C812_RS09250 [WP_016312401_1] or C812_RS19735 [WP_016314409_1].
- CDP-1,2-dihexadec-9-enoylglycerol + L-Serine → CMP + H+ + Phosphatidylserine (dihexadec-9-enoyl, n-C16:1) in the cytosol. Phosphatidylserine syntase (n-C16:1) (EC 2.7.8.8), encoded by pssA [WP_016310691_1].
- H+ + Phosphatidylserine (dihexadec-9-enoyl, n-C16:1) → CO2 + Phosphatidylethanolamine (dihexadec-9enoyl, n-C16:1) in the cytosol. Phosphatidylserine decarboxylase (n-C16:1) (EC 4.1.1.65), no gene assigned.
- H2O + 1,2-dihexadec-9-enoyl-sn-glycerol 3-phosphate → 1,2-Diacyl-sn-glycerol (dihexadec-9-enoyl, n-C16:1) + Phosphate in the cytosol. Phosphatidate phosphatase (n-C16:1), no gene assigned.
- 1,2-Diacyl-sn-glycerol (dihexadec-9-enoyl, n-C16:1) + ATP → ADP + H+ + 1,2-dihexadec-9-enoyl-sn-glycerol 3-phosphate in the cytosol. Diacylglycerol kinase (n-C16:1), encoded by C812_RS04280 [WP_016311458_1].
- H+ + Octadecanoyl-ACP (n-C18:0ACP) + Phosphate → Acyl carrier protein + Octadecanoyl-phosphate (n-C18:0) in the cytosol. Acyl-(acyl carrier protein):phosphate acyltransferase (C18:0), encoded by plsX [WP_016312478_1].
- Glycerol 3-phosphate + Octadecanoyl-phosphate (n-C18:0) → 1-octadecanoyl-sn-glycerol 3-phosphate + H+ + Phosphate in the cytosol. Acyl-phosphate:glycerol-3-phosphate acyltransferase (C18:0), encoded by plsY [WP_016311780_1].
- 1-octadecanoyl-sn-glycerol 3-phosphate + Octadecanoyl-ACP (n-C18:0ACP) → Acyl carrier protein + 1,2-dioctadecanoyl-sn-glycerol 3-phosphate in the cytosol. 1-octadecanoyl-sn-glycerol 3-phosphate O-acyltransferase (n-C18:0) (EC 2.3.1.51), encoded by C812_RS06035 [WP_016311777_1].
- CTP + H+ + 1,2-dioctadecanoyl-sn-glycerol 3-phosphate → CDP-1,2-dioctadecanoylglycerol + Diphosphate in the cytosol. CDP-diacylglycerol synthetase (n-C18:0) (EC 2.7.7.41), encoded by C812_RS09250 [WP_016312401_1] or C812_RS19735 [WP_016314409_1].
- CDP-1,2-dioctadecanoylglycerol + Glycerol 3-phosphate → CMP + H+ + Phosphatidylglycerophosphate (dioctadecanoyl, n-C18:0) in the cytosol. Phosphatidylglycerol synthase (n-C18:0) (EC 2.7.8.5), no gene assigned.
- H2O + Phosphatidylglycerophosphate (dioctadecanoyl, n-C18:0) → Phosphatidylglycerol (dioctadecanoyl, n-C18:0) + Phosphate in the cytosol. Phosphatidylglycerol phosphate phosphatase (n-C18:0) (EC 3.1.3.27), no gene assigned.
- CDP-1,2-dioctadecanoylglycerol + L-Serine → CMP + H+ + Phosphatidylserine (dioctadecanoyl, n-C18:0) in the cytosol. Phosphatidylserine syntase (n-C18:0) (EC 2.7.8.8), encoded by pssA [WP_016310691_1].
- H+ + Phosphatidylserine (dioctadecanoyl, n-C18:0) → CO2 + Phosphatidylethanolamine (dioctadecanoyl, n-C18:0) in the cytosol. Phosphatidylserine decarboxylase (n-C18:0) (EC 4.1.1.65), no gene assigned.
- H+ + Cis-octadec-11-enoyl-[acyl-carrier protein] (n-C18:1) + Phosphate → Acyl carrier protein + Octadecanoyl-phosphate (n-C18:1) in the cytosol. Acyl-(acyl carrier protein):phosphate acyltransferase (C18:1), encoded by plsX [WP_016312478_1].
- Glycerol 3-phosphate + Octadecanoyl-phosphate (n-C18:1) → 1-octadec-11-enoyl-sn-glycerol 3-phosphate + H+ + Phosphate in the cytosol. Acyl-phosphate:glycerol-3-phosphate acyltransferase (C18:1), encoded by plsY [WP_016311780_1].
- 1-octadec-11-enoyl-sn-glycerol 3-phosphate + Cis-octadec-11-enoyl-[acyl-carrier protein] (n-C18:1) → Acyl carrier protein + 1,2-dioctadec-11-enoyl-sn-glycerol 3-phosphate in the cytosol. 1-octadec-7-enoyl-sn-glycerol 3-phosphate O-acyltransferase (n-C18:1) (EC 2.3.1.51), encoded by C812_RS06035 [WP_016311777_1].
- CTP + H+ + 1,2-dioctadec-11-enoyl-sn-glycerol 3-phosphate → CDP-1,2-dioctadec-11-enoylglycerol + Diphosphate in the cytosol. CDP-diacylglycerol synthetase (n-C18:1) (EC 2.7.7.41), encoded by C812_RS09250 [WP_016312401_1] or C812_RS19735 [WP_016314409_1].
- CDP-1,2-dioctadec-11-enoylglycerol + L-Serine → CMP + H+ + Phosphatidylserine (dioctadec-11-enoyl, n-C18:1) in the cytosol. Phosphatidylserine syntase (n-C18:1) (EC 2.7.8.8), encoded by pssA [WP_016310691_1].
- H+ + Phosphatidylserine (dioctadec-11-enoyl, n-C18:1) → CO2 + Phosphatidylethanolamine (dioctadec-11-enoyl, n-C18:1) in the cytosol. Phosphatidylserine decarboxylase (n-C18:1) (EC 4.1.1.65), no gene assigned.
- H2O + 1,2-dioctadec-11-enoyl-sn-glycerol 3-phosphate → 1,2-Diacyl-sn-glycerol (dioctadec-11-enoyl, n-C18:1) + Phosphate in the cytosol. Phosphatidate phosphatase (n-C18:1), no gene assigned.
- 1,2-Diacyl-sn-glycerol (dioctadec-11-enoyl, n-C18:1) + ATP → ADP + H+ + 1,2-dioctadec-11-enoyl-sn-glycerol 3-phosphate in the cytosol. Diacylglycerol kinase (n-C18:1), encoded by C812_RS04280 [WP_016311458_1].
- Acetol + H+ + Nicotinamide adenine dinucleotide - reduced → (R)-Propane-1,2-diol + Nicotinamide adenine dinucleotide in the cytosol. Aldose reductase (acetol), encoded by C812_RS14505 [WP_016313408_1].
- Glycerophosphoserine + H2O → Glycerol 3-phosphate + H+ + L-Serine in the cytosol. Glycerophosphodiester phosphodiesterase (Glycerophosphoserine) (EC 3.1.4.46), encoded by C812_RS11195 [WP_009222756_1] or C812_RS07210 [WP_016312007_1] or C812_RS14835 [WP_016313471_1].
- Dodecanoyl-ACP (n-C12:0ACP) + Glycerol 3-phosphate → 1-dodecanoyl-sn-glycerol 3-phosphate + Acyl carrier protein in the cytosol. Glycerol-3-phosphate acyltransferase (C12:0) (EC 2.3.1.15), encoded by plsX [WP_016312478_1].
- Glycerol 3-phosphate + Myristoyl-ACP (n-C14:0ACP) → 1-tetradecanoyl-sn-glycerol 3-phosphate + Acyl carrier protein in the cytosol. Glycerol-3-phosphate acyltransferase (C14:0) (EC 2.3.1.15), encoded by plsX [WP_016312478_1].
- Glycerol 3-phosphate + Palmitoyl-ACP (n-C16:0ACP) → 1-hexadecanoyl-sn-glycerol 3-phosphate + Acyl carrier protein in the cytosol. Glycerol-3-phosphate acyltransferase (C16:0) (EC 2.3.1.15), encoded by plsY [WP_016311780_1] or plsX [WP_016312478_1].
- Glycerol 3-phosphate + Cis-hexadec-9-enoyl-[acyl-carrier protein] (n-C16:1) → 1-hexadec-9-enoyl-sn-glycerol 3-phosphate + Acyl carrier protein in the cytosol. Glycerol-3-phosphate acyltransferase (C16:1) (EC 2.3.1.15), encoded by plsY [WP_016311780_1] or plsX [WP_016312478_1].
- Glycerol 3-phosphate + Octadecanoyl-ACP (n-C18:0ACP) → 1-octadecanoyl-sn-glycerol 3-phosphate + Acyl carrier protein in the cytosol. Glycerol-3-phosphate acyltransferase (C18:0) (EC 2.3.1.15), encoded by plsY [WP_016311780_1] or plsX [WP_016312478_1].
- Glycerol 3-phosphate + Cis-octadec-11-enoyl-[acyl-carrier protein] (n-C18:1) → 1-octadec-11-enoyl-sn-glycerol 3-phosphate + Acyl carrier protein in the cytosol. Glycerol-3-phosphate acyltransferase (C18:1) (EC 2.3.1.15), encoded by plsY [WP_016311780_1] or plsX [WP_016312478_1].
- Glycerol 3-phosphate + Nicotinamide adenine dinucleotide ⇌ Dihydroxyacetone phosphate + H+ + Nicotinamide adenine dinucleotide - reduced in the cytosol. Glycerol-3-phosphate dehydrogenase (NAD) (EC 1.1.1.94), encoded by C812_RS06055 [WP_016311781_1].
- Glycerol 3-phosphate + Menaquinone 7 → Dihydroxyacetone phosphate + Menaquinol 7 in the cytosol. Glycerol 3 phosphate dehydrogenase  menaquinone 7, encoded by C812_RS20390 [WP_016314541_1].
- Glycerophosphoserine + H2O → Glycerol 3-phosphate + H+ + L-Serine in the periplasm. Glycerophosphodiester phosphodiesterase (Glycerophosphoserine) (EC 3.1.4.46), no gene assigned.
- 2-dodecanoyl-sn-glycerol 3-phosphate + H2O → Dodecanoate (n-C12:0) + Glycerol 3-phosphate + 2 H+ in the cytosol. Lysophospholipase L2 (2-acylglycerophosphotidate, n-C12:0) (EC 3.1.1.5), no gene assigned.
- 2-Acyl-sn-glycero-3-phosphoethanolamine (n-C12:0) + ATP + Dodecanoate (n-C12:0) → AMP + Phosphatidylethanolamine (didodecanoyl, n-C12:0) + Diphosphate in the cytosol. 2-acyl-glycerophospho-ethanolamine acyltransferase (n-C12:0), encoded by C812_RS08720 [WP_016312302_1].
- 2-Acyl-sn-glycero-3-phosphoglycerol (n-C12:0) + ATP + Dodecanoate (n-C12:0) → AMP + Phosphatidylglycerol (didodecanoyl, n-C12:0) + Diphosphate in the cytosol. 2-acyl-glycerophospho-glycerol acyltransferase (n-C12:0), encoded by C812_RS08720 [WP_016312302_1].
- 2-tetradecanoyl-sn-glycerol 3-phosphate + H2O → Glycerol 3-phosphate + 2 H+ + Tetradecanoate (n-C14:0) in the cytosol. Lysophospholipase L2 (2-acylglycerophosphotidate, n-C14:0) (EC 3.1.1.5), no gene assigned.
- 2-hexadecanoyl-sn-glycerol 3-phosphate + H2O → Glycerol 3-phosphate + 2 H+ + Hexadecanoate (n-C16:0) in the cytosol. Lysophospholipase L2 (2-acylglycerophosphotidate, n-C16:0) (EC 3.1.1.5), no gene assigned.
- 2-Acyl-sn-glycero-3-phosphoethanolamine (n-C16:0) + ATP + Hexadecanoate (n-C16:0) → AMP + Phosphatidylethanolamine (dihexadecanoyl, n-C16:0) + Diphosphate in the cytosol. 2-acyl-glycerophospho-ethanolamine acyltransferase (n-C16:0) (EC 2.3.1.40), encoded by C812_RS08720 [WP_016312302_1].
- 2-Acyl-sn-glycero-3-phosphoglycerol (n-C16:0) + ATP + Hexadecanoate (n-C16:0) → AMP + Phosphatidylglycerol (dihexadecanoyl, n-C16:0) + Diphosphate in the cytosol. 2-acyl-glycerophospho-glycerol acyltransferase (n-C16:0), encoded by C812_RS08720 [WP_016312302_1].
- 2-hexadec-9-enoyl-sn-glycerol 3-phosphate + H2O → Glycerol 3-phosphate + 2 H+ + Hexadecenoate (n-C16:1) in the cytosol. Lysophospholipase L2 (2-acylglycerophosphotidate, n-C16:1), no gene assigned.
- 2-octadec-11-enoyl-sn-glycerol 3-phosphate + H2O → Glycerol 3-phosphate + 2 H+ + Octadecenoate (n-C18:1) in the cytosol. Lysophospholipase L2 (2-acylglycerophosphotidate, n-C18:1), no gene assigned.
- 2-Acyl-sn-glycero-3-phosphoethanolamine (n-C12:0) + H2O → Dodecanoate (n-C12:0) + Sn-Glycero-3-phosphoethanolamine + H+ in the cytosol. Lysophospholipase L2 (2-acylglycerophosphoethanolamine, n-C12:0), no gene assigned.
- Sn-Glycero-3-phosphoethanolamine + H2O → Ethanolamine + Glycerol 3-phosphate + H+ in the cytosol. Glycerophosphodiester phosphodiesterase (Glycerophosphoethanolamine) (EC 3.1.4.46), encoded by C812_RS11195 [WP_009222756_1] or C812_RS07210 [WP_016312007_1] or C812_RS14835 [WP_016313471_1] or C812_RS16100 [WP_016313711_1].
- 2-Acyl-sn-glycero-3-phosphoethanolamine (n-C14:0) + H2O → Sn-Glycero-3-phosphoethanolamine + H+ + Tetradecanoate (n-C14:0) in the cytosol. Lysophospholipase L2 (2-acylglycerophosphoethanolamine, n-C14:0), no gene assigned.
- 2-Acyl-sn-glycero-3-phosphoethanolamine (n-C16:0) + H2O → Sn-Glycero-3-phosphoethanolamine + H+ + Hexadecanoate (n-C16:0) in the cytosol. Lysophospholipase L2 (2-acylglycerophosphoethanolamine, n-C16:0) (EC 3.1.1.5), encoded by C812_RS12425 [WP_016313001_1].
- 2-Acyl-sn-glycero-3-phosphoethanolamine (n-C16:1) + H2O → Sn-Glycero-3-phosphoethanolamine + H+ + Hexadecenoate (n-C16:1) in the cytosol. Lysophospholipase L2 (2-acylglycerophosphoethanolamine, n-C16:1), no gene assigned.
- 2-Acyl-sn-glycero-3-phosphoethanolamine (n-C18:0) + H2O → Sn-Glycero-3-phosphoethanolamine + H+ + Octadecanoate (n-C18:0) in the cytosol. Lysophospholipase L2 (2-acylglycerophosphoethanolamine, n-C18:0) (EC 3.1.1.5), encoded by C812_RS12425 [WP_016313001_1].
- 2-Acyl-sn-glycero-3-phosphoethanolamine (n-C18:1) + H2O → Sn-Glycero-3-phosphoethanolamine + H+ + Octadecenoate (n-C18:1) in the cytosol. Lysophospholipase L2 (2-acylglycerophosphoethanolamine, n-C18:1), no gene assigned.
- 2-Acyl-sn-glycero-3-phosphoglycerol (n-C14:1) + H2O → Glycerophosphoglycerol + H+ + Tetradecenoate (n-C14:1) in the cytosol. Lysophospholipase L2 (2-acylglycerophosphoglycerol, n-C14:1), no gene assigned.
- Glycerophosphoglycerol + H2O → Glycerol + Glycerol 3-phosphate + H+ in the cytosol. Glycerophosphodiester phosphodiesterase (Glycerophosphoglycerol) (EC 3.1.4.46), encoded by C812_RS11195 [WP_009222756_1] or C812_RS07210 [WP_016312007_1] or C812_RS14835 [WP_016313471_1] or C812_RS16100 [WP_016313711_1].
- 2-Acyl-sn-glycero-3-phosphoethanolamine (n-C14:1) + ATP + Tetradecenoate (n-C14:1) → AMP + Phosphatidylethanolamine (ditetradec-7-enoyl, n-C14:1) + Diphosphate in the cytosol. 2-acyl-glycerophospho-ethanolamine acyltransferase (n-C14:1), encoded by C812_RS08720 [WP_016312302_1].
- 2-Acyl-sn-glycero-3-phosphoglycerol (n-C14:1) + ATP + Tetradecenoate (n-C14:1) → AMP + Phosphatidylglycerol (ditetradec-7-enoyl, n-C14:1) + Diphosphate in the cytosol. 2-acyl-glycerophospho-glycerol acyltransferase (n-C14:1), encoded by C812_RS08720 [WP_016312302_1].
- H2O + Phosphatidylglycerophosphate (ditetradec-7-enoyl, n-C14:1) → Phosphatidylglycerol (ditetradec-7-enoyl, n-C14:1) + Phosphate in the periplasm. Phosphatidylglycerol phosphate phosphatase (periplasm, n-C14:1), no gene assigned.
- H2O + Phosphatidylglycerol (ditetradec-7-enoyl, n-C14:1) → 2-Acyl-sn-glycero-3-phosphoglycerol (n-C14:1) + H+ + Tetradecenoate (n-C14:1) in the periplasm. Phospholipase A1 (phosphatidylglycerol, n-C14:1) (periplasm), no gene assigned.
- H2O + 1,2-didodecanoyl-sn-glycerol 3-phosphate → 2-dodecanoyl-sn-glycerol 3-phosphate + Dodecanoate (n-C12:0) in the periplasm. Phospholipase A1 (phosphatidate, n-C12:0) (periplasm) (EC 3.1.1.32), no gene assigned.
- H2O + 1,2-ditetradecanoyl-sn-glycerol 3-phosphate → 2-tetradecanoyl-sn-glycerol 3-phosphate + Tetradecanoate (n-C14:0) in the periplasm. Phospholipase A1 (phosphatidate, n-C14:0) (periplasm) (EC 3.1.1.32), no gene assigned.
- H2O + 1,2-dihexadecanoyl-sn-glycerol 3-phosphate → 2-hexadecanoyl-sn-glycerol 3-phosphate + Hexadecanoate (n-C16:0) in the periplasm. Phospholipase A1 (phosphatidate, n-C16:0) (periplasm) (EC 3.1.1.32), no gene assigned.
- H2O + 1,2-dihexadec-9-enoyl-sn-glycerol 3-phosphate → 2-hexadec-9-enoyl-sn-glycerol 3-phosphate + Hexadecenoate (n-C16:1) in the periplasm. Phospholipase A1 (phosphatidate, n-C16:1) (periplasm), no gene assigned.
- H2O + 1,2-dioctadec-11-enoyl-sn-glycerol 3-phosphate → 2-octadec-11-enoyl-sn-glycerol 3-phosphate + Octadecenoate (n-C18:1) in the periplasm. Phospholipase A1 (phosphatidate, n-C18:1) (periplasm), no gene assigned.
- H2O + Phosphatidylethanolamine (didodecanoyl, n-C12:0) → 2-Acyl-sn-glycero-3-phosphoethanolamine (n-C12:0) + Dodecanoate (n-C12:0) + H+ in the periplasm. Phospholipase A1 (phosphatidylethanolamine, n-C12:0) (periplasm), no gene assigned.
- H2O + Phosphatidylethanolamine (ditetradecanoyl, n-C14:0) → 2-Acyl-sn-glycero-3-phosphoethanolamine (n-C14:0) + H+ + Tetradecanoate (n-C14:0) in the periplasm. Phospholipase A1 (phosphatidylethanolamine, n-C14:0) (periplasm), no gene assigned.
- H2O + Phosphatidylethanolamine (ditetradec-7-enoyl, n-C14:1) → 2-Acyl-sn-glycero-3-phosphoethanolamine (n-C14:1) + H+ + Tetradecenoate (n-C14:1) in the periplasm. Phospholipase A1 (phosphatidylethanolamine, n-C14:1) (periplasm), no gene assigned.
- H2O + Phosphatidylethanolamine (dihexadecanoyl, n-C16:0) → 2-Acyl-sn-glycero-3-phosphoethanolamine (n-C16:0) + H+ + Hexadecanoate (n-C16:0) in the periplasm. Phospholipase A1 (phosphatidylethanolamine, n-C16:0) (periplasm) (EC 3.1.1.32), no gene assigned.
- H2O + Phosphatidylethanolamine (dihexadec-9enoyl, n-C16:1) → 2-Acyl-sn-glycero-3-phosphoethanolamine (n-C16:1) + H+ + Hexadecenoate (n-C16:1) in the periplasm. Phospholipase A1 (phosphatidylethanolamine, n-C16:1) (periplasm), no gene assigned.
- H2O + Phosphatidylethanolamine (dioctadecanoyl, n-C18:0) → 2-Acyl-sn-glycero-3-phosphoethanolamine (n-C18:0) + H+ + Octadecanoate (n-C18:0) in the periplasm. Phospholipase A1 (phosphatidylethanolamine, n-C18:0) (periplasm) (EC 3.1.1.32), no gene assigned.
- H2O + Phosphatidylethanolamine (dioctadec-11-enoyl, n-C18:1) → 2-Acyl-sn-glycero-3-phosphoethanolamine (n-C18:1) + H+ + Octadecenoate (n-C18:1) in the periplasm. Phospholipase A1 (phosphatidylethanolamine, n-C18:1) (periplasm), no gene assigned.
- H2O + Phosphatidylglycerol (didodecanoyl, n-C12:0) → 2-Acyl-sn-glycero-3-phosphoglycerol (n-C12:0) + Dodecanoate (n-C12:0) + H+ in the periplasm. Phospholipase A1 (phosphatidylglycerol, n-C12:0) (periplasm), no gene assigned.
- H2O + Phosphatidylglycerol (dihexadecanoyl, n-C16:0) → 2-Acyl-sn-glycero-3-phosphoglycerol (n-C16:0) + H+ + Hexadecanoate (n-C16:0) in the periplasm. Phospholipase A1 (phosphatidylglycerol, n-C16:0) (periplasm), no gene assigned.
- H2O + Phosphatidylglycerol (dioctadecanoyl, n-C18:0) → 1-Acyl-sn-glycero-3-phosphoglycerol (n-C18:0) + H+ + Octadecanoate (n-C18:0) in the periplasm. Phospholipase A2 (phosphatidylglycerol, n-C18:0) (periplasm), no gene assigned.
- 1-Acyl-sn-glycero-3-phosphoglycerol (n-C18:0) + H2O → Glycerophosphoglycerol + H+ + Octadecanoate (n-C18:0) in the periplasm. Lysophospholipase L1 (2-acylglycerophosphoglycerol, n-C18:0) (periplasm), no gene assigned.
- 5 H+ + 3 Nicotinamide adenine dinucleotide - reduced + Sulfite → 3 H2O + Hydrogen sulfide + 3 Nicotinamide adenine dinucleotide in the cytosol. Sulfite reductase, no gene assigned.